208224.0 (lanl/friendlyNets): Purine metabolism
Organism: Enterobacter kobei
83 reactions and 70 genes.
The model file names no subsystems; reactions are grouped by the subsystem or pathway that their identifiers have in BiGG, VMH, KEGG or MetaCyc, so a group may be only a fragment of its pathway.

reaction | equation | compartment | EC | gene rule | PMID
XTP pyrophosphohydrolase | XTP + H2O → XMP + PPi + 2 H+ | cytosol | 3.6.1.-, 3.6.1.19, 3.6.1.66 | LCD42_RS18225 [WP_023331280.1] | -
Xanthosine-5'-phosphate:L-glutamine amido-ligase (AMP-forming) | H2O + ATP + L-Glutamine + XMP → PPi + AMP + L-Glutamate + 3 H+ + GMP | cytosol | 6.3.5.2 | WP_006811514.1 or WP_006811514.1 | -
inosine-5'-phosphate:NADP+ oxidoreductase (aminating) | GMP + NADPH + 2 H+ → NADP + NH3 + IMP | cytosol | 1.6.6.8, 1.7.1.7 | WP_014882555.1 | -
IMP:L-aspartate ligase (GDP-forming) | GTP + L-Aspartate + IMP → Phosphate + GDP + 2 H+ + Adenylosuccinate | cytosol | 6.3.4.4 | LCD42_RS01940 [WP_006178975.1] | -
N6-(1,2-dicarboxyethyl)AMP AMP-lyase (fumarate-forming) | Adenylosuccinate ⇌ AMP + Fumarate | cytosol | 4.3.2.2 | purB [WP_014883421.1] or purB [WP_014883421.1] | -
1-(5'-Phosphoribosyl)-5-amino-4-(N-succinocarboxamide)-imidazole AMP-lyase | SAICAR ⇌ H+ + Fumarate + AICAR | cytosol | 4.3.2.2 | purB [WP_014883421.1] | -
1-(5'-Phosphoribosyl)-5-amino-4-imidazolecarboxamide:pyrophosphate phosphoribosyltransferase | AICAR + PPi + H+ ⇌ 5-Amino-4-imidazolecarboxyamide + PRPP | cytosol | 2.4.2.7 | apt [WP_000127359.1] | -
IMP:diphosphate phospho-D-ribosyltransferase | PRPP + HYXN → IMP + PPi + H+ | cytosol | 2.4.2.8 | WP_014882585.1 | -
Inosine 5'-monophosphate phosphohydrolase | H2O + IMP → Phosphate + Inosine | cytosol | 3.1.3.5, 3.1.3.99 | surE [WP_014885028.1] or ushA [WP_014882818.1] or ppx [WP_014884781.1] or surE [WP_014885028.1] or WP_014885671.1 | -
inosine:phosphate alpha-D-ribosyltransferase | Inosine + Phosphate ⇌ Ribose 1-phosphate + HYXN | cytosol | 2.4.2.1, 2.4.2.15 | deoD [WP_014882458.1] or xapA [WP_014884731.1] | -
Deoxyinosine:orthophosphate ribosyltransferase | Phosphate + Deoxyinosine ⇌ HYXN + deoxyribose-1-phosphate | cytosol | 2.4.2.1, 2.4.2.4 | deoD [WP_014882458.1] or xapA [WP_014884731.1] | -
Deoxyadenosine:orthophosphate ribosyltransferase | Phosphate + Deoxyadenosine ⇌ Adenine + deoxyribose-1-phosphate | cytosol | 2.4.2.1 | deoD [WP_014882458.1] or xapA [WP_014884731.1] | -
AMP phosphoribohydrolase | H2O + AMP ⇌ ribose-5-phosphate + Adenine | cytosol | 3.2.2.4 | LCD42_RS14210 [WP_014884456.1] | -
AMP:diphosphate phospho-D-ribosyltransferase | PRPP + Adenine → PPi + AMP + H+ | cytosol | 2.4.2.7, 2.4.2.8 | apt [WP_000127359.1] | -
Adenosine:phosphate alpha-D-ribosyltransferase | Phosphate + Adenosine ⇌ Adenine + Ribose 1-phosphate | cytosol | 2.4.2.1 | deoD [WP_014882458.1] or xapA [WP_014884731.1] | -
guanosine:phosphate alpha-D-ribosyltransferase | Phosphate + Guanosine ⇌ Guanine + Ribose 1-phosphate | cytosol | 2.4.2.1, 2.4.2.15 | deoD [WP_014882458.1] or xapA [WP_014884731.1] | -
GMP:diphosphate 5-phospho-alpha-D-ribosyltransferase | PRPP + Guanine → PPi + H+ + GMP | cytosol | 2.4.2.22, 2.4.2.7, 2.4.2.8 | WP_014882585.1 or gpt [WP_003863205.1] | -
Guanosine 5'-monophosphate phosphohydrolase | H2O + GMP → Guanosine + Phosphate | cytosol | 3.1.3.5 | ppx [WP_014884781.1] or surE [WP_014885028.1] or WP_014885671.1 or ushA [WP_014882818.1] or surE [WP_014885028.1] | -
ATP:guanosine 5'-phosphotransferase | ATP + Guanosine → ADP + H+ + GMP | cytosol | 2.7.1.73 | WP_023336829.1 | -
ATP:GMP phosphotransferase | ATP + H+ + GMP ⇌ ADP + GDP | cytosol | 2.7.4.8 | gmk [WP_014881977.1] | -
Deoxyguanosine:orthophosphate ribosyltransferase | Phosphate + Deoxyguanosine ⇌ Guanine + deoxyribose-1-phosphate | cytosol | 2.4.2.1, 2.4.2.4 | deoD [WP_014882458.1] or xapA [WP_014884731.1] | -
Guanine aminohydrolase | H2O + H+ + Guanine → NH3 + XAN | cytosol | 3.5.4.3 | WP_023337054.1 | -
XMP:pyrophosphate phosphoribosyltransferase | PRPP + XAN → PPi + H+ + XMP | cytosol | 2.4.2.22, 2.4.2.8 | gpt [WP_003863205.1] | -
Xanthosine 5'-phosphate phosphohydrolase | H2O + XMP → Phosphate + Xanthosine | cytosol | 3.1.3.5 | ppx [WP_014884781.1] or surE [WP_014885028.1] or WP_014885671.1 or ushA [WP_014882818.1] or surE [WP_014885028.1] | -
Xanthosine:orthophosphate ribosyltransferase | Phosphate + Xanthosine ⇌ XAN + Ribose 1-phosphate | cytosol | 2.4.2.-, 2.4.2.1 | deoD [WP_014882458.1] or xapA [WP_014884731.1] | -
IMP:NAD+ oxidoreductase | H2O + NAD + IMP ⇌ NADH + H+ + XMP | cytosol | 1.1.1.205 | guaB [WP_014884799.1] | -
ATP:inosine 5'-phosphotransferase | ATP + Inosine → ADP + H+ + IMP | cytosol | 2.7.1.73 | WP_023336829.1 | -
IMP 1,2-hydrolase (decyclizing) | H2O + IMP ⇌ FAICAR | cytosol | 2.1.2.3, 3.5.4.10 | WP_014882082.1 | -
10-Formyltetrahydrofolate:5'-phosphoribosyl-5-amino-4-imidazolecarboxamide formyltransferase | 10-Formyltetrahydrofolate + AICAR ⇌ Tetrahydrofolate + FAICAR | cytosol | 2.1.2.3 | WP_014882082.1 | -
10-Formyltetrahydrofolate:5'-phosphoribosylglycinamide formyltransferase | 10-Formyltetrahydrofolate + GAR ⇌ H+ + Tetrahydrofolate + N-Formyl-GAR | cytosol | 2.1.2.2 | purN [WP_014884779.1] | -
5'-Phosphoribosylformylglycinamide:L-glutamine amido-ligase (ADP-forming) | H2O + ATP + L-Glutamine + N-Formyl-GAR → ADP + Phosphate + L-Glutamate + H+ + 5'-Phosphoribosylformylglycinamidine | cytosol | 6.3.5.3 | WP_023337637.1 and WP_023337637.1 | -
2-(Formamido)-N1-(5-phosphoribosyl)acetamidine cyclo-ligase (ADP-forming) | 5'-Phosphoribosylformylglycinamidine + ATP → AIR + ADP + Phosphate + H+ | cytosol | 6.3.3.1 | purM [WP_023331057.1] | -
5-amino-1-(5-phospho-D-ribosyl)imidazole:carbon-dioxide ligase (ADP-forming) | ATP + H2CO3 + AIR → ADP + Phosphate + H+ + 5-phosphoribosyl-5-carboxyaminoimidazole | cytosol | 6.3.4.18 | purK [WP_014882833.1] | -
5-carboxyamino-1-(5-phospho-D-ribosyl)imidazole carboxymutase | 5-phosphoribosyl-5-carboxyaminoimidazole ⇌ 5'-Phosphoribosyl-4-carboxy-5-aminoimidazole | cytosol | 5.4.99.18 | purE [WP_014882834.1] | -
1-(5-Phosphoribosyl)-5-amino-4-carboxyimidazole:L-aspartate ligase (ADP-forming) | 5'-Phosphoribosyl-4-carboxy-5-aminoimidazole + ATP + L-Aspartate → SAICAR + ADP + Phosphate + H+ | cytosol | 6.3.2.6 | purC [WP_008501631.1] | -
5-phosphoribosylamine:diphosphate phospho-alpha-D-ribosyltransferase (glutamate-amidating) | H2O + L-Glutamine + PRPP → 5-Phosphoribosylamine + PPi + L-Glutamate + H+ | cytosol | 2.4.2.14 | purF [WP_014884664.1] | -
5-Phospho-D-ribosylamine:glycine ligase (ADP-forming) | ATP + Glycine + 5-Phosphoribosylamine → ADP + Phosphate + H+ + GAR | cytosol | 6.3.4.13 | WP_014882081.1 | -
ATP:AMP phosphotransferase | ATP + AMP + H+ ⇌ 2 ADP | cytosol | 2.7.4.3 | adk [WP_006809841.1] | -
2'-Deoxyguanosine 5'-triphosphate:oxydized-thioredoxin 2'-oxidoreductase | GTP + trdrd → H2O + dGTP + trdox | cytosol | 1.17.4.2 | WP_038421312.1 | -
dGTP:pyruvate 2-O-phosphotransferase | dGTP + Pyruvate ⇌ dGDP + Phosphoenolpyruvate + H+ | cytosol | 2.7.1.40 | pyk [WP_008500455.1] or pykF [WP_014883536.1] | -
dATP:pyruvate 2-O-phosphotransferase | Pyruvate + dATP ⇌ Phosphoenolpyruvate + H+ + dADP | cytosol | 2.7.1.40 | pyk [WP_008500455.1] or pykF [WP_014883536.1] | -
ATP:dAMP phosphotransferase | dAMP + ATP + H+ ⇌ ADP + dADP | cytosol | 2.7.4.11, 2.7.4.3 | adk [WP_006809841.1] | -
ATP:dADP phosphotransferase | ATP + dADP ⇌ ADP + dATP | cytosol | 2.7.4.6 | ndk [WP_003860625.1] | -
ATP:(d)GMP phosphotransferase | ATP + H+ + dGMP ⇌ ADP + dGDP | cytosol | 2.7.4.12, 2.7.4.8 | gmk [WP_014881977.1] | -
ATP:dGDP phosphotransferase | ATP + dGDP ⇌ ADP + dGTP | cytosol | 2.7.4.6 | ndk [WP_003860625.1] | -
dGTP triphosphohydrolase | H2O + dGTP ⇌ Deoxyguanosine + Triphosphate | cytosol | 3.1.5.1 | WP_014882621.1 | -
2'-Deoxyguanosine 5'-triphosphate diphosphohydrolase | H2O + dGTP → PPi + 2 H+ + dGMP | cytosol | 3.6.1.-, 3.6.1.19 | WP_014885047.1 | -
2'-Deoxyguanosine 5'-monophosphate phosphohydrolase | dGMP + H2O → Deoxyguanosine + Phosphate | cytosol | 3.1.3.5 | surE [WP_014885028.1] or ushA [WP_014882818.1] or ppx [WP_014884781.1] or surE [WP_014885028.1] or WP_014885671.1 | -
ATP:GDP phosphotransferase | ATP + GDP ⇌ ADP + GTP | cytosol | 2.7.4.6 | ndk [WP_003860625.1] | -
Adenosine 5'-monophosphate phosphohydrolase | H2O + AMP → Phosphate + Adenosine | cytosol | 3.1.3.5 | yrfG [WP_014885534.1] or nagD [WP_008501057.1] or ushA [WP_014882818.1] or surE [WP_014885028.1] | -
Adenosine aminohydrolase | H2O + H+ + Adenosine → NH3 + Inosine | cytosol | 3.5.4.4 | WP_023337194.1 | -
P1,P4-bis(5'-adenosyl)-tetraphosphate nucleotidebisphosphohydrolase | AppppA + H2O → 2 ADP | cytosol | 3.6.1.41 | apaH [WP_014882504.1] | -
GDP phosphohydrolase | H2O + GDP → Phosphate + 2 H+ + GMP | cytosol | 3.6.1.42, 3.6.1.5, 3.6.1.6 | WP_032645126.1 | -
ADPribose ribophosphohydrolase | ADPribose + H2O → AMP + 2 H+ + ribose-5-phosphate | cytosol | 3.6.1.-, 3.6.1.13, 3.6.1.21 | nudF [WP_008502974.1] | -
2'-Deoxyadenosine 5'-diphosphate:oxidized-thioredoxin 2'-oxidoreductase | ADP + trdrd → H2O + dADP + trdox | cytosol | 1.17.4.1 | (nrdF [WP_014884962.1] and WP_023337684.1 and WP_038421029.1) or nrdB [WP_014884611.1] or nrdA [WP_014884610.1] | -
ATP:sulfate adenylyltransferase | ATP + Sulfate → PPi + APS | cytosol | 2.7.7.4 | cysN [WP_014885033.1] or cysD [WP_008499613.1] | -
ATP:adenylylsulfate 3'-phosphotransferase | ATP + APS → 3-phosphoadenylylsulfate + ADP + H+ | cytosol | 2.7.1.25 | WP_014885032.1 | -
GTP:pyruvate 2-O-phosphotransferase | Pyruvate + GTP → GDP + Phosphoenolpyruvate + H+ | cytosol | 2.7.1.40 | pyk [WP_008500455.1] or pykF [WP_014883536.1] | -
ATP:GTP 3'-diphosphotransferase | ATP + GTP → AMP + 2 H+ + Guanosine 5'-triphosphate,3'-diphosphate | cytosol | 2.7.6.5 | WP_014881976.1 or relA [WP_014885048.1] | -
Guanosine 3'-diphosphate 5'-triphosphate 5'-phosphohydrolase | Guanosine 5'-triphosphate,3'-diphosphate + H2O → Phosphate + H+ + Guanosine 3',5'-bis(diphosphate) | cytosol | 3.6.1.11, 3.6.1.40 | WP_014885671.1 | -
guanosine-3',5'-bis(diphosphate) 3'-diphosphohydrolase | Guanosine 3',5'-bis(diphosphate) + H2O → PPi + GDP | cytosol | 3.1.7.2 | WP_014881976.1 | -
ATP diphosphate-lyase (cyclizing; 3',5'-cyclic-AMP-forming) | ATP → PPi + H+ + cAMP | cytosol | 4.6.1.1 | WP_014885652.1 | -
Adenosine 3',5'-phosphate 5'-nucleotidohydrolase | cAMP + H2O ⇌ AMP + H+ | cytosol | 3.1.4.17, 3.1.4.53 | cpdA [WP_014885258.1] | -
Urea amidohydrolase | H2O + 2 H+ + Urea → CO2 + 2 NH3 | cytosol | 3.5.1.5 | (WP_023337817.1 and WP_023331328.1 and LCD42_RS18670 [WP_003862556.1]) or (ureG [WP_014885282.1] and WP_023337816.1 and LCD42_RS18695 [WP_014885281.1] and ureE [WP_023337818.1]) | -
2',3'-Cyclic AMP 3'-nucleotidohydrolase | 2',3'-Cyclic AMP + H2O → 3'-AMP + H+ | cytosol | 3.1.4.16 | WP_014882254.1 | -
2',3'-Cyclic GMP 3'-nucleotidohydrolase | 2',3'-Cyclic GMP + H2O → Gp + H+ | cytosol | 3.1.4.16 | WP_014882254.1 | -
GTP phosphohydrolase (vesicle-releasing) | H2O + GTP → Phosphate + GDP + H+ | cytosol | 3.6.1.15, 3.6.1.5, 3.6.5.1 | rsgA [WP_014882220.1] | -
2'-Deoxyadenosine 5'-monophosphate phosphohydrolase | H2O + dAMP → Phosphate + Deoxyadenosine | cytosol | 3.1.3.5 | surE [WP_014885028.1] or ushA [WP_014882818.1] or ppx [WP_014884781.1] or surE [WP_014885028.1] or WP_014885671.1 | -
Deoxyadenosine aminohydrolase | H2O + H+ + Deoxyadenosine → NH3 + Deoxyinosine | cytosol | 3.5.4.4 | WP_023337194.1 | -
GTP diphosphohydrolase (diphosphate-forming) | H2O + GTP → PPi + 2 H+ + GMP | cytosol | 3.6.1.19, 3.6.1.8 | WP_014885047.1 | -
2'-Deoxyguanosine 5'-diphosphate:oxidized-thioredoxin 2'-oxidoreductase | GDP + trdrd → H2O + dGDP + trdox | cytosol | 1.17.4.1 | (nrdF [WP_014884962.1] and WP_023337684.1 and WP_038421029.1) or nrdB [WP_014884611.1] or nrdA [WP_014884610.1] or trxA [WP_006179218.1] | -
ATP:carbamate phosphotransferase | ATP + CO2 + NH3 ⇌ ADP + 2 H+ + Carbamoylphosphate | cytosol | 2.7.2.2 | WP_023336703.1 | -
Carbamoyl-phosphate:oxamate carbamoyltransferase | Carbamoylphosphate + Oxamate → Oxalurate + Phosphate | cytosol | 2.1.3.5 | WP_032665412.1 | -
ATP diphosphohydrolase (diphosphate-forming) | H2O + ATP → PPi + AMP + 2 H+ | cytosol | 3.6.1.8 | ycaO [WP_014883215.1] or WP_014885047.1 | -
5-Hydroxyisourate amidohydrolase | 5-Hydroxyisourate + H2O → 5-Hydroxy-2-oxo-4-ureido-2,5-dihydro-1H-imidazole-5-carboxylate + H+ | cytosol | 3.5.2.17 | WP_023337053.1 or uraH [WP_014881954.1] | -
5-hydroxy-2-oxo-4-ureido-2,5-dihydro-1H-imidazole-5-carboxylate carboxy-lyase [(S)-allantoin-forming] | H+ + 5-Hydroxy-2-oxo-4-ureido-2,5-dihydro-1H-imidazole-5-carboxylate → (S)-(+)-allantoin + CO2 | cytosol | 4.1.1.97 | WP_023337052.1 | -
rxn04457 | 5-Hydroxy-2-oxo-4-ureido-2,5-dihydro-1H-imidazole-5-carboxylate → (R)-Allantoin + CO2 | cytosol | - | - | -
ATP:dIDP phosphotransferase | dIDP + ATP ⇌ ADP + dITP | cytosol | 2.7.4.6 | ndk [WP_003860625.1] | -
2'-Deoxyinosine-5'-triphosphate pyrophosphohydrolase | dITP + H2O → dIMP + PPi + 2 H+ | cytosol | 3.6.1.-, 3.6.1.19 | LCD42_RS18225 [WP_023331280.1] | -
2'-Deoxyadenosine 5'-triphosphate:oxydized-thioredoxin 2'-oxidoreductase | ATP + trdrd → H2O + dATP + trdox | cytosol | 1.17.4.2 | WP_038421312.1 | -
Inosine 5'-triphosphate pyrophosphohydrolase | ITP + H2O → PPi + 2 H+ + IMP | cytosol | 3.6.1.-, 3.6.1.19, 3.6.1.8 | LCD42_RS18225 [WP_023331280.1] | -
ATP:IDP phosphotransferase | ATP + IDP ⇌ ADP + ITP | cytosol | 2.7.4.6 | ndk [WP_003860625.1] | -
ITP phosphohydrolase | H2O + ITP → Phosphate + H+ + IDP | cytosol | 3.6.1.-, 3.6.1.15, 3.6.1.5 | WP_014882473.1 | -

Genes: WP_014882585.1, deoD, xapA, purB, apt, LCD42_RS18225, cpdA, WP_014885032.1, WP_014881976.1, WP_014882555.1, adk, ppx, surE, WP_014885671.1, ushA, LCD42_RS14210, pyk, pykF, WP_006811514.1, WP_038421312.1, purF, ndk, yrfG, nagD, WP_032665412.1, LCD42_RS01940, WP_014882621.1, apaH, gmk, gpt, purC, WP_032645126.1, WP_014882082.1, purE, nudF, WP_014882081.1, nrdF, WP_023337684.1, WP_038421029.1, nrdB, nrdA, cysN, cysD, WP_023336829.1, relA, WP_014885652.1, WP_023337817.1, WP_023331328.1, LCD42_RS18670, ureG, WP_023337816.1, LCD42_RS18695, ureE, purM, WP_014882254.1, guaB, rsgA, WP_014885047.1, WP_023337637.1, WP_014882473.1, trxA, WP_023336703.1, ycaO, WP_023337053.1, uraH, WP_023337054.1, purK, purN, WP_023337194.1, WP_023337052.1